beta-Alanine metabolism in Pseudohongiella spirulinae
Subsystem of KBase model GCF_001444425.1, a genome-scale metabolic model of Pseudohongiella spirulinae. It holds 4 reactions and 9 genes.
The model file names no subsystems; reactions are grouped by the subsystem or pathway that their identifiers have in BiGG, VMH, KEGG or MetaCyc, so a group may be only a fragment of its pathway.

1. 3-Hydroxypropionyl-CoA hydro-lyase, EC 4.2.1.116, 4.2.1.17
   3-Hydroxypropanoyl-CoA ⇌ H2O + Acrylyl-CoA  (cytosol)
   Genes: PS2015_RS12995 and PS2015_RS11100 and PS2015_RS07065 and PS2015_RS05705 and PS2015_RS06555 and PS2015_RS14050 and PS2015_RS04060
   KEGG R03045

2. L-aspartate 1-carboxy-lyase (beta-alanine-forming), EC 4.1.1.11, 4.1.1.15
   L-Aspartate + H+ → CO2 + beta-Alanine  (cytosol)
   KEGG R00489

3. 3-aminopropanal:NAD+ oxidoreductase, EC 1.2.1.-, 1.2.1.19, 1.2.1.3
   NADH + 2 H+ + beta-Alanine ⇌ H2O + NAD + 3-Aminopropanal  (cytosol)
   Genes: PS2015_RS02735
   KEGG R00904

4. (R)-Pantoate:beta-alanine ligase (AMP-forming), EC 6.3.2.1
   ATP + beta-Alanine + Pantoate → PPi + AMP + 2 H+ + PAN  (cytosol)
   Genes: PS2015_RS11830
   KEGG R02473

Genes: PS2015_RS12995, PS2015_RS11100, PS2015_RS07065, PS2015_RS05705, PS2015_RS06555, PS2015_RS14050, PS2015_RS04060, PS2015_RS02735, PS2015_RS11830